One subsystem of AGORA2 Helicobacter pylori GAM250AFi, a genome-scale metabolic model of Helicobacter pylori GAM250AFi, version 2.01: 8 reactions and 7 genes.
Reactions are grouped by the subsystem they have in other AGORA2 strains.

1. 8-amino-7-oxononanoate synthase, EC 2.3.1.47
   L-alanine + H+ + Pimeloyl-CoA <=> 8-Amino-7-oxononanoate + CO2 + CoA  (cytoplasm)

2. adenosylmethionine-8-amino-7-oxononanoate transaminase, EC 2.6.1.62
   8-Amino-7-oxononanoate + S-Adenosyl-L-methionine <=> S-Adenosyl-4-methylthio-2-oxobutanoate + 7,8-Diaminononanoate  (cytoplasm)
   Genes: 1159039.3.42.peg

3. dethiobiotin synthase, EC 6.3.3.3
   ATP + CO2 + 7,8-Diaminononanoate => ADP + Dethiobiotin + 3 H+ + phosphate  (cytoplasm)
   Genes: 1159039.3.977.peg

4. Biotin synthase, EC 2.8.1.6
   S-Adenosyl-L-methionine + Dethiobiotin + Sulfur => Biotin + 5-Deoxyadenosine + H+ + L-methionine  (cytoplasm)
   Genes: 1159039.3.1001.peg

5. Biotin sulfoxide reductase, EC 1.-.-.-
   d-biotin d-sulfoxide + H+ + NADH => Biotin + H2O + NAD+  (cytoplasm)
   Genes: HMPREF1411_RS03015

6. Biotin sulfoxide reductase, EC 1.-.-.-
   d-biotin d-sulfoxide + H+ + NADPH => Biotin + H2O + NADP+  (cytoplasm)
   Genes: HMPREF1411_RS03015

7. biotin-carboxyl-carrier-protein:carbon-dioxide ligase (ADP-forming)
   Holocarboxylase (biotin covalent bound to Lys residue of apoC) + ATP + Bicarbonate => ADP + Carboxybiotin-carboxyl-carrier protein + H+ + phosphate  (cytoplasm)
   Genes: unknown gene and HMPREF1411_RS02820 and unknown gene and HMPREF1411_RS02815

8. Malonyl-CoA methyltransferase BioC, EC 2.1.1.197
   S-Adenosyl-L-methionine + Malonyl-CoA => S-Adenosyl-L-homocysteine + Malonyl-CoA methyl ester  (cytoplasm)
   Genes: 1159039.3.732_2.peg

Subsystem: Biotin metabolism